One subsystem of JX_bin_16_pep (JianfengLiu1/Biohydrogen_GEMs_iMeta), a genome-scale metabolic model of an organism or community that the file does not name: 3 reactions.
The model file names no subsystems; reactions are grouped by the subsystem or pathway that their identifiers have in BiGG, VMH, KEGG or MetaCyc, so a group may be only a fragment of its pathway.

1. Thiosulfate Reductase, EC 2.8.1.3
   Oxidized glutathione + Hydrogen sulfide + Sulfite => 2 Reduced glutathione + Thiosulfate  (cytosol)
   Rhea 14505, 14506; KEGG R01875; MetaNetX MNXR104963

2. Sulfite oxidase, EC 1.8.3.1
   H2O + O2 + Sulfite => Hydrogen peroxide + H+ + Sulfate  (cytosol)
   Rhea http://identifiers.org/rhea/24600,http://identifiers.org/rhea/24601,http://identifiers.org/rhea/24602,http://identifiers.org/rhea/24603

3. PAPSSH, EC 3.6.2.2
   2 H+ + Adenosine 3',5'-bisphosphate + Sulfate <=> H2O + 3'-Phosphoadenylyl sulfate  (cytosol)
   Rhea 11232, 11233; KEGG R00507; MetaNetX MNXR102378

Subsystem: Sulfur metabolism